GCF_964246375.1 (pascalaldo/bigg_models_data): Glycerophospholipid metabolism
Organism: an organism or community that the file does not name
11 reactions and 9 genes.
The model file names no subsystems; reactions are grouped by the subsystem or pathway that their identifiers have in BiGG, VMH, KEGG or MetaCyc, so a group may be only a fragment of its pathway.

- 2 Phosphatidylglycerol (dihexadecanoyl, n-C16:0) <=> Cardiolipin (tetrahexadecanoyl, n-C16:0) + Glycerol in the cytosol. Cardiolipin synthase (n-C16:0), encoded by CLOINNGCF_964246375_19120. MetaNetX MNXR96784.
- CDP-1,2-dihexadecanoylglycerol + Phosphatidylglycerol (dihexadecanoyl, n-C16:0) <=> Cardiolipin (tetrahexadecanoyl, n-C16:0) + CMP + H+ in the cytosol. CLS, no gene assigned.
- 1,2-Diacyl-sn-glycerol (dihexadecanoyl, n-C16:0) + ATP => ADP + H+ + 1,2-dihexadecanoyl-sn-glycerol 3-phosphate in the cytosol. Diacylglycerol kinase (n-C16:0) (EC 2.7.1.107), encoded by CLOINNGCF_964246375_03670. MetaNetX MNXR97094.
- CTP + H+ + 1,2-dihexadecanoyl-sn-glycerol 3-phosphate => CDP-1,2-dihexadecanoylglycerol + Diphosphate in the cytosol. CDP-diacylglycerol synthetase (n-C16:0) (EC 2.7.7.41), encoded by CLOINNGCF_964246375_02915 or CLOINNGCF_964246375_13980. MetaNetX MNXR97157.
- CDP-1,2-dihexadecanoylglycerol + Glycerol 3-phosphate => CMP + H+ + Phosphatidylglycerophosphate (dihexadecanoyl, n-C16:0) in the cytosol. Phosphatidylglycerol synthase (n-C16:0) (EC 2.7.8.5), encoded by CLOINNGCF_964246375_17180. MetaNetX MNXR102592.
- Dihydroxyacetone phosphate + H+ + NADH <=> Glycerol 3-phosphate + NAD+ in the cytosol. Glycerol 3 phosphate dehydrogenase  NAD (EC 1.1.1.8, 1.1.1.94), encoded by CLOINNGCF_964246375_03525 or CLOINNGCF_964246375_14235 or CLOINNGCF_964246375_18650. Rhea 11092, 11093; KEGG R00842; MetaNetX MNXR99876.
- H2O + Phosphatidylglycerophosphate (dihexadecanoyl, n-C16:0) => Phosphatidylglycerol (dihexadecanoyl, n-C16:0) + Phosphate in the periplasm. Phosphatidylglycerol phosphate phosphatase (periplasm, n-C16:0) (EC 3.1.3.27), no gene assigned. MetaNetX MNXR102563.
- 2 Phosphatidylglycerol (dihexadecanoyl, n-C16:0) <=> Cardiolipin (tetrahexadecanoyl, n-C16:0) + Glycerol in the periplasm. Cardiolipin synthase (periplasmic, n-C16:0), no gene assigned. MetaNetX MNXR96784.
- Cardiolipin (tetrahexadecanoyl, n-C16:0) + H2O => H+ + 1,2-dihexadecanoyl-sn-glycerol 3-phosphate + Phosphatidylglycerol (dihexadecanoyl, n-C16:0) in the periplasm. Cardiolipin hydrolase (periplasm, n-C16:0), no gene assigned. MetaNetX MNXR96777.
- H2O + 1,2-dihexadecanoyl-sn-glycerol 3-phosphate => 1,2-Diacyl-sn-glycerol (dihexadecanoyl, n-C16:0) + Phosphate in the periplasm. Phosphatidate phosphatase (periplasmic, n-C16:0) (EC 3.1.3.4), no gene assigned. MetaNetX MNXR102350.
- 5 H+ + 3 NADH + Sulfite => 3 H2O + Hydrogen sulfide + 3 NAD+ in the cytosol. Sulfite reductase, encoded by CLOINNGCF_964246375_06330. KEGG R10146; MetaNetX MNXR104457.

Genes: CLOINNGCF_964246375_19120, CLOINNGCF_964246375_03670, CLOINNGCF_964246375_02915, CLOINNGCF_964246375_13980, CLOINNGCF_964246375_03525, CLOINNGCF_964246375_14235, CLOINNGCF_964246375_18650, CLOINNGCF_964246375_17180, CLOINNGCF_964246375_06330